Butanoate metabolism in Bacteroides ovatus ATCC 8483
Subsystem of AGORA 1.03 Bacteroides ovatus ATCC 8483, a genome-scale metabolic model of Bacteroides ovatus ATCC 8483. It holds 3 reactions and 5 genes.

reaction | equation | compartment | EC | gene rule | PMID
acetoin dehydrogenase complex | (R)-Acetoin + CoA + NAD+ <-> acetaldehyde + Acetyl-CoA + H+ + NADH | cytosol | - | 411476.11.peg.1522 and 411476.11.peg.1524 and 411476.11.peg.1525 | -
Butyrate kinase, reversible | ATP + butyrate <-> ADP + Butanoyl phosphate | cytosol | 2.7.2.7 | 411476.11.peg.588 | -
Phosphate butyryltransferase (EC 2.3.1.19) | Butanoyl-CoA + phosphate <-> Butanoyl phosphate + CoA | cytosol | 2.3.1.19 | 411476.11.peg.587 | -

Genes: 411476.11.peg.1522, 411476.11.peg.1524, 411476.11.peg.1525, 411476.11.peg.588, 411476.11.peg.587